1126011.4 (emmamglass/PATHGENN): Fatty Acid Degradation
Organism: Listeria monocytogenes 07PF0776
3 reactions and 5 genes.
The model file names no subsystems; reactions are grouped by the subsystem or pathway that their identifiers have in BiGG, VMH, KEGG or MetaCyc, so a group may be only a fragment of its pathway.
Gene identifiers with a prefix, such as btw:BF38_4662, appear to be sequence matches in KEGG and can belong to other species.

1. primary_alcohol:NAD+ oxidoreductase, EC 1.1.1.1, 1.1.1.71
   1-Alcohol + NAD ⇌ RCHO + NADH + H+  (cytosol)
   Genes: btw:BF38_4662 or lmf:LMOf2365_1656 or reh:H16_B1699

2. Acetyl-Coa C-Acyltransferase, Putative / 3-Ketoacyl-Coa Thiolase, Putative, EC 2.3.1.9
   2 Acetyl-CoA ⇌ Acetoacetyl-CoA + CoA  (cytosol)
   Genes: lmc:Lm4b_01423

3. Probable Enoyl-Coa Hydratase/Isomerase, EC 4.2.1.-, 4.2.1.17, 4.2.1.55
   Crotonyl-CoA + H2O ⇌ (S)-3-Hydroxybutyryl-CoA  (cytosol)
   Genes: dex:HWD60_13890